Cardiolipin Biosynthesis CL(10:0/14:1(9Z)/22:1(11Z)/22:1(11Z)) (SMP0003922, PW004720)

Organism: Saccharomyces cerevisiae
Category: Metabolite Pathway / Metabolic

Description:
The biosynthesis of cardiolipin (CL) begins in the endoplasmic reticulum. Glycerone phosphate interacts with an NADPH resulting in the release of NADP and glycerol 3-phosphate. Glycerol 3-phosphate reacts with glycerol-3-phosphate O-acyltransferase resulting in the release of 1-acyl-sn-glycerol 3-phosphate (lysophosphatidic acid or LysoPA). The resulting compound reacts with an acyl-CoA via lysophosphatidate acyltransferase, resulting in the release of a phosphatidic acid (PA or 1,2-diacyl-sn-glycerol 3-phosphate). Phosphatidic acid is transported to the mitochondrial outer membrane. Once in, it gets transported into the mitochondrial inner membrane. The phosphatidic acid reacts with cytidine triphosphate through a phosphatidate cytidyltransferase resulting in the release of a CDP-diacylglycerol (CDP-DG). The resulting compound reacts with a glycerol 3-phosphate through a CDP-diacylglycerol-glycerol-3-phosphate 3-phosphatidyltransferase resulting in the release of cytidine monophosphate and phosphatidylglycerophosphate (PGP). PGP reacts with phosphatidylglycerophosphatase GEP4 resulting in the release of phosphatidylglycerol (PG). PG reacts with a CDP-DG through a cardiolipin synthase resulting in the release of CL and cytidine monophosphate. Cardiolipin remodelling begins with the removal of an acyl chain to form 1-monolysocardiolipin (1-MLCL) via the lipase Cld1p. This is followed by the enzyme Taz1p transferring an acyl chain from a phospholipid (e.g. phosphatidylcholine) to reform cardiolipin.

Reactions and transport:
1. Hydrogen Ion + Glycerone phosphate + NADPH => NADP + Glycerol 3-phosphate
2. (2E)-Hexadecenoyl-CoA + Glycerol 3-phosphate => Coenzyme A + 1-palmitoylglycerol 3-phosphate; catalyst: Glycerol-3-phosphate O-acyltransferase (GPT2, SCT1)
3. Palmityl-CoA + 1-palmitoylglycerol 3-phosphate => Coenzyme A + PA(10:0/14:1(9Z)); catalyst: oleoyl-CoA: lysophosphatidate acyltransferase (LOA1, ALE1, TGL4, SLC1, TGL5)
4. Transport: PA(10:0/14:1(9Z)) [Endoplasmic Reticulum] => PA(10:0/14:1(9Z)) [Mitochondrial Outer Membrane]; transporter: ERMES COMPLEX (MMM1, MDM12, MDM10, MDM34)
5. Transport: PA(10:0/14:1(9Z)) [Mitochondrial Outer Membrane] => PA(10:0/14:1(9Z)) [Inner Membrane]; transporter: Ups1/Mdm35p heterodimer (UPS1, MDM35)
6. Cytidine triphosphate + PA(10:0/14:1(9Z)) + Hydrogen Ion => CDP-DG(10:0/14:1(9Z)) + Pyrophosphate; catalyst: Phosphatidate cytidylyltransferase (CDS1, TAM41); EC 2.7.7.41
7. CDP-DG(10:0/14:1(9Z)) + Glycerol 3-phosphate => Cytidine monophosphate + PGP(16:0/16:0) + Hydrogen Ion; catalyst: CDP-diacylglycerol--glycerol-3-phosphate 3-phosphatidyltransferase (PGS1); EC 2.7.8.5
8. Water + PGP(16:0/16:0) => PG(16:0/16:0) + Phosphate; catalyst: Phosphatidylglycerophosphatase GEP4, mitochondrial (GEP4); EC 3.1.3.27
9. PG(16:0/16:0) + CDP-DG(16:0/16:0) => Cytidine monophosphate + Hydrogen Ion + CL(10:0/14:1(9Z)/22:1(11Z)/22:1(11Z)); catalyst: Cardiolipin synthase (CMP-forming) (CRD1); EC 2.7.8.41
10. CL(10:0/14:1(9Z)/22:1(11Z)/22:1(11Z)) => CL(10:0/14:1(9Z)/22:1(11Z)/22:1(11Z)) (the change is not specified)
11. CL(10:0/14:1(9Z)/22:1(11Z)/22:1(11Z)) => 1-MLCL(0:0/16:0/16:0/16:0); catalyst: lipase Cldp1 (CENPK1137D_3078)
12. 1-MLCL(0:0/16:0/16:0/16:0) => 2-MLCL(16:0/16:0/16:0/0:0)
13. 2-MLCL(16:0/16:0/16:0/0:0) => 2-MLCL(16:0/16:0/16:0/0:0) (the change is not specified)
14. 2-MLCL(16:0/16:0/16:0/0:0) => CL(10:0/14:1(9Z)/22:1(11Z)/22:1(11Z)); catalyst: transacylase Taz1p (CENPK1137D_1833)

Proteins:
Glycerol-3-phosphate O-acyltransferase 2 (GPT2, P36148); Glycerol-3-phosphate O-acyltransferase 1 (SCT1, P32784); acyl-CoA:lyso-phospholipid acyltransferase (ALE1, Q08548); Probable 1-acyl-sn-glycerol-3-phosphate acyltransferase (SLC1, P33333); Lipase 4 (TGL4, P36165); Lysophosphatidic acid:oleoyl-CoA acyltransferase 1 (LOA1, Q06508); Lipase 5 (TGL5, Q12043); CDP-diacylglycerol--glycerol-3-phosphate 3-phosphatidyltransferase (PGS1, P25578); Phosphatidate cytidylyltransferase, mitochondrial (TAM41, P53230); Phosphatidylglycerophosphatase GEP4, mitochondrial (GEP4, P38812); Protein UPS1, mitochondrial (UPS1, Q05776); Mitochondrial distribution and morphology protein 34 (MDM34, P53083); Phosphatidate cytidylyltransferase (CDS1, P38221); Mitochondrial distribution and morphology protein 35 (MDM35, O60200); Maintenance of mitochondrial morphology protein 1 (MMM1, P41800); Mitochondrial distribution and morphology protein 10 (MDM10, P18409); Mitochondrial distribution and morphology protein 12 (MDM12, Q92328); Cardiolipin synthase (CMP-forming) (CRD1, Q07560); lipase Cldp1 (CENPK1137D_3078, N1P9W4); transacylase Taz1p (CENPK1137D_1833, N1NWI7)

Metabolites:
(2E)-Hexadecenoyl-CoA; 1-MLCL(0:0/16:0/16:0/16:0); 1-palmitoylglycerol 3-phosphate; 2-MLCL(16:0/16:0/16:0/0:0); CDP-DG(10:0/14:1(9Z)); CDP-DG(16:0/16:0); CL(10:0/14:1(9Z)/22:1(11Z)/22:1(11Z)); Coenzyme A; Cytidine monophosphate; Cytidine triphosphate; Glycerol 3-phosphate; Glycerone phosphate; Hydrogen Ion; NADP; NADPH; PA(10:0/14:1(9Z)); PG(16:0/16:0); PGP(16:0/16:0); Palmityl-CoA; Phosphate; Pyrophosphate; Water

References:
PMID 8196651, PMID 7961476, PMID 15210723, PMID 7476212, PMID 8789261, PMID 9169874, PMID 11544256, PMID 8196765, PMID 24374639, PMID 7608137, PMID 1332308, PMID 8972579, PMID 8203164